Histidine metabolism in an organism or community that the file does not name
Subsystem of Model Exported from COBRA Toolbox (CarolinSchulte/bacteroid-metabolism), a genome-scale metabolic model of an organism or community that the file does not name. It holds 11 reactions and 12 genes.

- ATP + ribose-5-phosphate ⇌ AMP + H+ + PRPP in the cytosol_0. ribose-phosphate pyrophosphokinase (EC 2.7.6.1), encoded by RL_RS17860. Prs detected in bacteroid proteome; gene essential for growth on minimal media with succinate according to Wheatley et al. 2017
- ATP + PRPP → PPi + Phosphoribosyl-ATP in the cytosol_0. ATP phosphoribosyltransferase (EC 2.4.2.17), encoded by RL_RS04600 and RL_RS04595. Insertions in both genes cause growth defects on minimal media according to Wheatley et al. 2017
- H2O + Phosphoribosyl-ATP → PPi + H+ + Phosphoribosyl-AMP in the cytosol_0. phosphoribosyl-ATP pyrophosphatase (EC 3.6.1.31), encoded by RL_RS00205. HisE detected in bacteroid proteome; insertions cause growth defects on minimal media according to Wheatley et al. 2017
- H2O + Phosphoribosyl-AMP ⇌ phosphoribosylformiminoaicar-phosphate in the cytosol_0. phosphoribosyl-AMP cyclohydrolase (EC 3.5.4.19), encoded by RL_RS13050. HisI detected in bacteroid proteome, gene 4-fold up-regulated; insertions cause growth defects on minimal media according to Wheatley et al. 2017
- phosphoribosylformiminoaicar-phosphate ⇌ phosphoribulosylformimino-AICAR-phosphate in the cytosol_0. phosphoribosylformimino-5-aminoimidazole carboxamide ribotide isomerase (EC 5.3.1.16), encoded by RL_RS00215. HisA detected in bacteroid proteome; gene essential for growth on minimal media according to Wheatley et al. 2017
- L-Glutamine + phosphoribulosylformimino-AICAR-phosphate → L-Glutamate + H+ + D-erythro-imidazol-glycerol-phosphate + AICAR in the cytosol_0. imidazole glycerol phosphate (EC 4.1.3.-), encoded by RL_RS00230 and RL_RS00210. Both proteins detected in bacteroid proteome; genes essential for growth on minimal media according to Wheatley et al. 2017
- 2-Oxoglutarate + L-histidinol-phosphate ⇌ L-Glutamate + imidazole acetol-phosphate in the cytosol_0. histidinol-phosphate aminotransferase (EC 2.6.1.9), encoded by RL_RS22370. HisC1 detected in bacteroid proteome; insertions cause growth defects on minimal media according to Wheatley et al. 2017; RL_RS07695 and RL_RS23840 also annotated with this function, but only disruption of RL_RS22370 seems to be detrimental according to gene essentiality data
- D-erythro-imidazol-glycerol-phosphate → H2O + imidazole acetol-phosphate in the cytosol_0. imidazoleglycerol-phosphate dehydratase (EC 4.2.1.19), encoded by RL_RS00240. HisB detected in bacteroid proteome; gene essential for growth on minimal media according to Wheatley et al. 2017
- H2O + L-histidinol-phosphate → Phosphate + L-Histidinol in the cytosol_0. L-Histidinol-phosphate phosphohydrolase (EC 3.1.3.15), encoded by RL_RS21110. HisN detected in bacteroid proteome; insertions cause growth defects on minimal media according to Wheatley et al. 2017
- NAD + L-Histidinol ⇌ NADH + H+ + L-Histidinal in the cytosol_0. histidinol dehydrogenase (EC 1.1.1.23), encoded by RL_RS03225. HisD1 detected in bacteroid proteome; gene essential for growth on minimal media according to Wheatley et al. 2017
- H2O + NAD + L-Histidinal → NADH + 2 H+ + L-Histidine in the cytosol_0. histidinal dehydrogenase (EC 1.1.1.23), encoded by RL_RS03225. HisD1 detected in bacteroid proteome; gene essential for growth on minimal media according to Wheatley et al. 2017